Propanoate metabolism - Candidatus Liberibacter asiaticus Ishi-1
KEGG pathway lat00640
Organism: Candidatus Liberibacter asiaticus Ishi-1 (Prokaryotes > Bacteria > Alphaproteobacteria > Liberibacter)
Derived from the reference map by orthology, which does not show that the pathway is active here.
Class: Metabolism > Carbohydrate metabolism

[Reactions]
Enzyme N6-(dihydrolipoyl)lysine => Enzyme N6-(lipoyl)lysine. Enzyme N6-(dihydrolipoyl)lysine + NAD+ <=> Enzyme N6-(lipoyl)lysine + NADH + H+ (R07618, EC 1.8.1.4). Catalysed by dihydrolipoyl dehydrogenase: lpdA (CGUJ_04775), lpdA (CGUJ_02810).
Acetyl-CoA => Malonyl-CoA. ATP + Acetyl-CoA + HCO3- <=> ADP + Orthophosphate + Malonyl-CoA (R00742, EC 6.4.1.2). Catalysed by acetyl-CoA carboxylase, biotin carboxylase subunit: CGUJ_00765; acetyl-CoA carboxylase carboxyl transferase subunit alpha: accA (CGUJ_02375); acetyl-CoA carboxylase carboxyl transferase subunit beta: accD (CGUJ_03555); acetyl-CoA carboxylase biotin carboxyl carrier protein: accB (CGUJ_00760).
Succinate <=> Succinyl-CoA. ATP + Succinate + CoA <=> ADP + Orthophosphate + Succinyl-CoA (R00405, EC 6.2.1.5). Catalysed by succinyl-CoA synthetase alpha subunit: sucD (CGUJ_04760); succinyl-CoA synthetase beta subunit: sucC (CGUJ_04755).

[Compounds on the reference map, across all species]
Acetyl-CoA; Succinate; Thiamin diphosphate; Malonyl-CoA; Succinyl-CoA; beta-Alanine; Propanoyl-CoA; 2-Oxobutanoate; Glycerone phosphate; Propanoate; (S)-Lactate; 3-Oxopropanoate; (S)-Lactaldehyde; Propanal; Acrylic acid; Methylglyoxal; Propane-1,2-diol; (S)-Methylmalonyl-CoA; Propynoate; Lactoyl-CoA; Propenoyl-CoA; 3-Hydroxypropanoate; (R)-Methylmalonyl-CoA; Methylmalonate; 2-Methylcitrate; beta-Alanyl-CoA; Propanoyl phosphate; (Z)-But-2-ene-1,2,3-tricarboxylate; (2S,3R)-3-Hydroxybutane-1,2,3-tricarboxylate; Hydroxyacetone; 3-Hydroxypropionyl-CoA; Propane-1-ol; Propionyladenylate; 2-Hydroxybutanoic acid; 3-Oxopropionyl-CoA; (S)-Methylmalonate semialdehyde; Enzyme N6-(lipoyl)lysine; Enzyme N6-(dihydrolipoyl)lysine; 2-(alpha-Hydroxypropyl)thiamine diphosphate; Enzyme N6-(S-propyldihydrolipoyl)lysine; 2-Methyl-trans-aconitate

[Related pathways]
Glycolysis / Gluconeogenesis; Citrate cycle (TCA cycle); Glycine, serine and threonine metabolism; Cysteine and methionine metabolism; Valine, leucine and isoleucine degradation; Pyruvate metabolism; Pantothenate and CoA biosynthesis
